One subsystem of Escherichia_coli_K12_SEED_model (ErlonMendes/Engenharia-Quimica-MATLAB), a genome-scale metabolic model of Escherichia coli K-12: 19 reactions and 13 genes.

1. 2-Amino-4-hydroxy-6-(D-erythro-1,2,3-trihydroxypropyl)-7,8-, EC 4.1.2.25
   Dihydroneopterin <-> Glycolaldehyde + 6-hydroxymethyl dihydropterin  (cytosol)
   Genes: peg.3006

2. ATP:2-amino-4-hydroxy-6-hydroxymethyl-7,8-dihydropteridine, EC 2.7.6.3
   ATP + 6-hydroxymethyl dihydropterin <-> AMP + 2-Amino-4-hydroxy-6-hydroxymethyl-7-8-dihydropteridinediphosphate  (cytosol)
   Genes: peg.142

3. 2-Amino-4-hydroxy-6-hydroxymethyl-7,8-dihydropteridine-, EC 2.5.1.15
   ABEE + 2-Amino-4-hydroxy-6-hydroxymethyl-7-8-dihydropteridinediphosphate -> PPi + Dihydropteroate  (cytosol)
   Genes: peg.3120

4. 2-Amino-4-hydroxy-6-hydroxymethyl-7,8-dihydropteridine:4-, EC 2.5.1.15
   ABEE + 6-hydroxymethyl dihydropterin <-> H2O + Dihydropteroate  (cytosol)
   Genes: peg.3120

5. 7,8-dihydropteroate:L-glutamate ligase (ADP-forming), EC 6.3.2.17
   ATP + L-Glutamate + Dihydropteroate -> ADP + Phosphate + H+ + Dihydrofolate  (cytosol)
   Genes: peg.2289

6. 5,6,7,8-Tetrahydrofolate:NADP+ oxidoreductase, EC 1.5.1.3
   NADP + Tetrahydrofolate <-> NADPH + H+ + Dihydrofolate  (cytosol)
   Genes: peg.49

7. Dihydrofolate:NADP+ oxidoreductase, EC 1.5.1.3
   NADP + Dihydrofolate <-> NADPH + H+ + Folate  (cytosol)
   Genes: peg.49

8. 2'-Deoxyguanosine 5'-triphosphate pyrophosphohydrolase, EC 3.6.1.19
   H2O + dGTP -> PPi + dGMP  (cytosol)
   Genes: peg.2737

9. 5,10-Methylenetetrahydrofolate:glycine hydroxymethyltransferase, EC 2.1.2.1
   H2O + Glycine + 5-10-Methylenetetrahydrofolate <-> L-Serine + Tetrahydrofolate  (cytosol)
   Genes: peg.2521

10. Tetrahydrofolate:L-glutamate gamma-ligase (ADP-forming), EC 6.3.2.17
   ATP + L-Glutamate + Tetrahydrofolate -> ADP + Phosphate + H+ + THF-L-glutamate  (cytosol)
   Genes: peg.2289

11. XTP pyrophosphohydrolase, EC 3.6.1.19
   H2O + XTP -> PPi + XMP  (cytosol)
   Genes: peg.2737

12. 5,10-methylenetetrahydrofolate:NADP+ oxidoreductase, EC 1.5.1.5
   NADP + 5-10-Methylenetetrahydrofolate <-> NADPH + 5-10-Methenyltetrahydrofolate  (cytosol)
   Genes: peg.526

13. chorismate:L-glutamine aminotransferase, EC 2.6.1.85
   L-Glutamine + Chorismate <-> L-Glutamate + ADC  (cytosol)
   Genes: peg.1250 and peg.1795 and peg.3295

14. 4-amino-4-deoxychorismate pyruvate-lyase, EC 4.1.3.38
   ADC -> Pyruvate + H+ + ABEE  (cytosol)
   Genes: peg.1081

15. 2'-Deoxyinosine-5'-triphosphate pyrophosphohydrolase, EC 3.6.1.19
   H2O + dITP -> PPi + dIMP  (cytosol)
   Genes: peg.2737

16. Uridine triphosphate pyrophosphohydrolase, EC 3.6.1.8
   H2O + UTP -> PPi + UMP  (cytosol)
   Genes: peg.2737

17. dUTP nucleotidohydrolase, EC 3.6.1.23
   H2O + dUTP -> PPi + dUMP  (cytosol)
   Genes: peg.3576

18. Guanosine 5'-triphosphate pyrophosphohydrolase, EC 3.6.1.8
   H2O + GTP -> PPi + GMP  (cytosol)
   Genes: peg.2737

19. Inosine 5'-triphosphate pyrophosphohydrolase, EC 3.6.1.8
   H2O + ITP -> PPi + IMP  (cytosol)
   Genes: peg.2737

Subsystem: Folate Biosynthesis